Oxidative Phosphorylation in Fulvimarina pelagi HTCC2506
Subsystem of EMBL GEMs Fulvimarina pelagi HTCC2506, a genome-scale metabolic model of Fulvimarina pelagi HTCC2506. It holds 20 reactions and 28 genes.
The model file names no subsystems; reactions are grouped by the subsystem or pathway that their identifiers have in BiGG, VMH, KEGG or MetaCyc, so a group may be only a fragment of its pathway.

1. CYO1b
   0.5 O2 + 2 Ferrocytochrome c C42H53FeN8O6S2 -> H2O + 2 Ferricytochrome c  (cytosol)

2. Cytochrome oxidase bd (ubiquinol-8: 2 protons) (periplasm) (CYTBDpp)
   2 H+ [cytosol] + 0.5 O2 [cytosol] + Ubiquinol-8 [cytosol] -> H2O [cytosol] + Ubiquinone-8 [cytosol] + 2 H+ [periplasm]
   Genes: WP_007067056.1 and WP_007067057.1

3. Cytochrome oxidase bo3 (ubiquinol-8: 2.5 protons) (CYTBO3)
   2.5 H+ [cytosol] + 0.5 O2 [cytosol] + Ubiquinol-8 [cytosol] -> H2O [cytosol] + Ubiquinone-8 [cytosol] + 2.5 H+ [extracellular space]
   Genes: WP_007067811.1 and WP_007067812.1 and WP_007067813.1 and WP_050765076.1

4. Cytochrome oxidase bo3 (ubiquinol-8: 4 protons) (periplasm) (CYTBO3_4pp)
   4 H+ [cytosol] + 0.5 O2 [cytosol] + Ubiquinol-8 [cytosol] -> H2O [cytosol] + Ubiquinone-8 [cytosol] + 4 H+ [periplasm]
   Genes: WP_007067811.1 and WP_007067812.1 and WP_007067813.1 and WP_050765076.1

5. Glycerol-3-phosphate dehydrogenase (ubiquinone-8) (G3PD5)
   Glycerol 3-phosphate + Ubiquinone-8 -> Dihydroxyacetone phosphate + Ubiquinol-8  (cytosol)
   Genes: WP_007067570.1 or WP_050764954.1

6. Glucose dehydrogenase (ubiquinone-8 as acceptor) (periplasm) (GLCDpp)
   Ubiquinone-8 [cytosol] + D-Glucose [periplasm] + H2O [periplasm] -> Ubiquinol-8 [cytosol] + D-Gluconate [periplasm] + H+ [periplasm]
   Genes: WP_007068310.1 or WP_007068480.1

7. L-Lactate dehydrogenase (ubiquinone) (L_LACD2), EC 1.1.2.3
   L-Lactate + Ubiquinone-8 -> Pyruvate + Ubiquinol-8  (cytosol)
   Genes: WP_007068081.1 or (WP_007068089.1 and WP_007068092.1 and WP_007068093.1)

8. L-Lactate dehydrogenase (menaquinone) (L_LACD3), EC 1.1.2.3
   L-Lactate + Menaquinone 8 -> Menaquinol 8 + Pyruvate  (cytosol)
   Genes: WP_007068081.1 or (WP_007068089.1 and WP_007068092.1 and WP_007068093.1)

9. NADH dehydrogenase (menaquinone-8 & 0 protons) (NADH10)
   H+ + Menaquinone 8 + NADH -> Menaquinol 8 + NAD+  (cytosol)
   Genes: WP_007066321.1 or WP_007067882.1

10. NADH dehydrogenase (ubiquinone-8 ) (NADH5)
   H+ + NADH + Ubiquinone-8 -> NAD+ + Ubiquinol-8  (cytosol)
   Genes: WP_007067882.1

11. NADPH Quinone Reductase (Ubiquinone-8) (NADPHQR2)
   H+ + NADPH + Ubiquinone-8 -> NADP+ + Ubiquinol-8  (cytosol)
   Genes: WP_007066611.1 or WP_007066944.1

12. NADPH Quinone Reductase (Menaquinone-8) (NADPHQR3)
   H+ + Menaquinone 8 + NADPH -> Menaquinol 8 + NADP+  (cytosol)
   Genes: WP_007066321.1

13. NAD transhydrogenase (NADTRHD), EC 1.6.1.3
   NAD+ + NADPH -> NADH + NADP+  (cytosol)
   Genes: WP_007068649.1 or (WP_007065767.1 and WP_007065769.1)

14. Nitrite Reductase (NADH) (NTRIR2x), EC 1.7.1.4
   5 H+ + 3 NADH + Nitrite -> 2 H2O + 3 NAD+ + Ammonium  (cytosol)
   Genes: WP_007068016.1 and WP_040489144.1

15. QRr
   H+ + NADPH + Ubiquinone -> NADP+ + Ubiquinol  (cytosol)
   Genes: WP_040489029.1

16. NAD(P) transhydrogenase (THD2), EC 1.6.1.1
   NADH [cytosol] + NADP+ [cytosol] + 2 H+ [extracellular space] -> 2 H+ [cytosol] + NAD+ [cytosol] + NADPH [cytosol]
   Genes: WP_007065767.1 and WP_007065769.1

17. NAD(P) transhydrogenase (periplasm) (THD2pp), EC 1.6.1.1
   NADH [cytosol] + NADP+ [cytosol] + 2 H+ [periplasm] -> 2 H+ [cytosol] + NAD+ [cytosol] + NADPH [cytosol]
   Genes: WP_007065767.1 and WP_007065769.1

18. Thioredoxin reductase (NADPH) (TRDR), EC 1.8.1.9
   H+ + NADPH + Oxidized thioredoxin -> NADP+ + Reduced thioredoxin  (cytosol)
   Genes: WP_007065405.1 or WP_007066869.1 or WP_007068250.1 or (WP_007065405.1 and WP_007066869.1) or (WP_007066869.1 and WP_007066939.1)

19. NADH dehydrogenase (demethylmenaquinone-8 & 0 protons) (NADH9)
   2-Demethylmenaquinone 8 + H+ + NADH -> 2-Demethylmenaquinol 8 + NAD+  (cytosol)
   Genes: WP_007067882.1

20. Trimethylamine N-oxide reductase (demethylmenaquinol 8) (TMAOR2e)
   2-Demethylmenaquinol 8 [cytosol] + H+ [extracellular space] + Trimethylamine N-oxide [extracellular space] -> 2-Demethylmenaquinone 8 [cytosol] + H2O [extracellular space] + Trimethylamine [extracellular space]